A KEGG organism pathway
Organism: Borreliella burgdorferi JD1 (Prokaryotes > Bacteria > Spirochaetota > Borreliella)
Projected from a reference pathway through KEGG orthologs, so not all of it need apply to this organism.
Only part of this genome's gene assignments is listed here.

[Reaction sequence 1]
Step 1: Glycerone phosphate <=> D-Glyceraldehyde 3-phosphate. D-Glyceraldehyde 3-phosphate <=> Glycerone phosphate (R01015, EC 5.3.1.1). Catalysed by triosephosphate isomerase (TIM): tpiA (BbuJD1_0055).
Step 2: D-Glyceraldehyde 3-phosphate <=> 3-Phospho-D-glyceroyl phosphate. D-Glyceraldehyde 3-phosphate + Orthophosphate + NAD+ <=> 3-Phospho-D-glyceroyl phosphate + NADH + H+ (R01061, EC 1.2.1.12). Catalysed by glyceraldehyde 3-phosphate dehydrogenase (phosphorylating): gap (BbuJD1_0057).
Step 3: 3-Phospho-D-glyceroyl phosphate <=> 3-Phospho-D-glycerate. ATP + 3-Phospho-D-glycerate <=> ADP + 3-Phospho-D-glyceroyl phosphate (R01512, EC 2.7.2.3). Catalysed by phosphoglycerate kinase: pgk (BbuJD1_0056).
Step 4: 3-Phospho-D-glycerate <=> 2-Phospho-D-glycerate. 2-Phospho-D-glycerate <=> 3-Phospho-D-glycerate (R01518, EC 5.4.2.11). Catalysed by 2,3-bisphosphoglycerate-dependent phosphoglycerate mutase: BbuJD1_0658.
Step 5: 2-Phospho-D-glycerate <=> Phosphoenolpyruvate. 2-Phospho-D-glycerate <=> Phosphoenolpyruvate + H2O (R00658, EC 4.2.1.11). Catalysed by enolase 1/2/3: eno (BbuJD1_0337).
Step 6: Phosphoenolpyruvate => Pyruvate. ATP + Pyruvate <=> ADP + Phosphoenolpyruvate (R00200, EC 2.7.1.40). Catalysed by pyruvate kinase: pyk (BbuJD1_0348).

[Reaction sequence 2 (genes listed for only part of it)]
Step 1: L-Methionine => S-Adenosyl-L-methionine. Orthophosphate + Diphosphate + S-Adenosyl-L-methionine <=> ATP + L-Methionine + H2O (R00177, EC 2.5.1.6). Catalysed by S-adenosylmethionine synthetase: metK (BbuJD1_0376).
Step 2: S-Adenosyl-L-methionine => S-Adenosyl-L-homocysteine. Reaction R10404.
Step 3: S-Adenosyl-L-homocysteine => S-Ribosyl-L-homocysteine. S-Adenosyl-L-homocysteine + H2O <=> S-Ribosyl-L-homocysteine + Adenine (R00194, EC 3.2.2.9). Catalysed by adenosylhomocysteine nucleosidase: mtnN (BbuJD1_0375), mtnN (BbuJD1_0588), mtnN (BbuJD1_I04).
Step 4: S-Ribosyl-L-homocysteine => L-Homocysteine. S-Ribosyl-L-homocysteine <=> (S)-4,5-Dihydroxypentane-2,3-dione + L-Homocysteine (R01291, EC 4.4.1.21). Catalysed by S-ribosylhomocysteine lyase: luxS (BbuJD1_0377).
Step 5: L-Homocysteine => L-Cystathionine. Reaction R10305.
Step 6: L-Cystathionine => L-Cysteine. Reaction R01001.

[Reaction sequence 3 (genes listed for only part of it)]
Step 1: D-Ribulose 5-phosphate + Formaldehyde <=> D-arabino-Hex-3-ulose 6-phosphate. Reaction R05338.
Step 2: D-arabino-Hex-3-ulose 6-phosphate <=> D-Fructose 6-phosphate. Reaction R05339.
Step 3: D-Fructose 6-phosphate <=> D-Fructose 1,6-bisphosphate. ATP + D-Fructose 6-phosphate <=> ADP + D-Fructose 1,6-bisphosphate (R00756, EC 2.7.1.11). Catalysed by 6-phosphofructokinase 1: BbuJD1_0727.
Step 4: D-Fructose 1,6-bisphosphate <=> D-Glyceraldehyde 3-phosphate. D-Fructose 1,6-bisphosphate <=> Glycerone phosphate + D-Glyceraldehyde 3-phosphate (R01068, EC 4.1.2.13). Catalysed by fructose-bisphosphate aldolase, class II: fbaA (BbuJD1_0445).

[Further reactions]
* Carbamoyl phosphate + L-Ornithine => L-Citrulline. Carbamoyl phosphate + L-Ornithine <=> Orthophosphate + L-Citrulline (R01398, EC 2.1.3.3). Catalysed by ornithine carbamoyltransferase: argF (BbuJD1_0842).
* D-Ribulose 5-phosphate <=> D-Ribose 5-phosphate. D-Ribose 5-phosphate <=> D-Ribulose 5-phosphate (R01056, EC 5.3.1.6). Catalysed by ribose 5-phosphate isomerase A: rpiA (BbuJD1_0657).
* Glycine <=> L-Serine. 5,10-Methylenetetrahydrofolate + Glycine + H2O <=> Tetrahydrofolate + L-Serine (R00945, EC 2.1.2.1). Catalysed by glycine hydroxymethyltransferase: glyA (BbuJD1_0601).

Name of this pathway: Biosynthesis of amino acids - Borreliella burgdorferi JD1
KEGG pathway bbj01230
Class: Pathway map

[Modules complete in this genome]
* Glycolysis, core module involving three-carbon compounds (M00002)
